Gut microbiome atlas model msp_0478: Valine, leucine and isoleucine biosynthesis
Organism: [Clostridium] phoceensis (metagenomic species pangenome msp_0478)
12 reactions.
The model file names no subsystems; reactions are grouped by the subsystem or pathway that their identifiers have in BiGG, VMH, KEGG or MetaCyc, so a group may be only a fragment of its pathway.

reaction | equation | compartment | EC | gene rule | PMID
rxn00735 | NADH + CO2 + 2-Oxobutyrate <-> NAD + D-erythro-3-Methylmalate | cytosol | 1.1.1.85 | - | -
rxn02751 | H2O + Citraconate <-> D-erythro-3-Methylmalate | cytosol | - | - | -
rxn00902: 3-Carboxy-3-hydroxy-4-methylpentanoate 3-methyl-2-oxobutanoate-lyase | H2O + Acetyl-CoA + 3-Methyl-2-oxobutanoate -> CoA + H+ + 2-Isopropylmalate | cytosol | 2.3.3.13, 4.1.3.12 | - | -
rxn02789: 2-Isopropylmalate hydro-lyase | 2-Isopropylmalate <-> H2O + 2-Isopropylmaleate | cytosol | 4.2.1.33 | - | -
rxn02811: 3-Isopropylmalate hydro-lyase | 3-Isopropylmalate <-> H2O + 2-Isopropylmaleate | cytosol | 4.2.1.33 | - | -
rxn02749: (R)-2-Methylmalate hydro-lyase | D-Citramalate <-> H2O + Citraconate | cytosol | 4.2.1.35 | - | -
rxn03062: 3-Isopropylmalate:NAD+ oxidoreductase | NAD + 3-Isopropylmalate <-> NADH + H+ + 2-isopropyl-3-oxosuccinate | cytosol | 1.1.1.85 | - | -
rxn03068: (R)-2,3-Dihydroxy-3-methylbutanoate:NADP+ oxidoreductase | NADPH + H+ + 2-Oxo-3-hydroxyisovalerate -> NADP + 2,3-Dihydroxy-isovalerate | cytosol | 1.1.1.86 | - | -
rxn08043: 2-aceto-2-hydroxybutanoate synthase | Pyruvate + H+ + 2-Oxobutyrate -> CO2 + 2-Aceto-2-hydroxybutanoate | cytosol | 4.1.3.18 | - | -
rxn03436: (S)-2-Aceto-2-hydroxybutanoate:NADP+ oxidoreductase (isomerizing) | 2-Aceto-2-hydroxybutanoate <-> (R)-3-Hydroxy-3-methyl-2-oxopentanoate | cytosol | 1.1.1.86, 5.4.99.3 | - | -
rxn03435: (R)-2,3-Dihydroxy-3-methylpentanoate:NADP+ oxidoreductase | NADPH + H+ + (R)-3-Hydroxy-3-methyl-2-oxopentanoate -> NADP + 2,3-Dihydroxy-3-methylvalerate | cytosol | 1.1.1.86 | - | -
rxn03437: (R)-2,3-Dihydroxy-3-methylpentanoate hydro-lyase | 2,3-Dihydroxy-3-methylvalerate -> H2O + 3MOP | cytosol | 4.2.1.9 | - | -